One subsystem of TBhypo3765 (celawson87/reverseEcology), a genome-scale metabolic model of an organism or community that the file does not name: 25 reactions and 32 genes.
The model file names no subsystems; reactions are grouped by the subsystem or pathway that their identifiers have in BiGG, VMH, KEGG or MetaCyc, so a group may be only a fragment of its pathway.

1. Hexadecanoyl-[acyl-carrier protein]:malonyl-CoA, EC 1.3.1.9, 2.3.1.86
   NADH + H+ + (2E)-Hexadecenoyl-[acp] -> NAD + hexadecanoyl-acp  (cytosol)
   Genes: TBhypo3765_CDS_1387

2. hexadecanoyl-ACP:[acyl-carrier-protein] transferase
   CoA + hexadecanoyl-acp <-> Palmitoyl-CoA + ACP  (cytosol)
   Genes: TBhypo3765_CDS_1636 or TBhypo3765_CDS_1880

3. malonyl-ACP:[acyl-carrier-protein] transferase, EC 2.3.1.39, 2.3.1.85, 2.3.1.86
   Malonyl-CoA + ACP <-> CoA + Malonyl-acyl-carrierprotein-  (cytosol)
   Genes: TBhypo3765_CDS_1636 or TBhypo3765_CDS_1880

4. butyryl-[acyl-carrier protein]:malonyl-[acyl-carrier-protein], EC 2.3.1.179, 2.3.1.180, 2.3.1.41
   H+ + Butyryl-ACP + Malonyl-acyl-carrierprotein- -> CO2 + 3-Oxohexanoyl-[acp] + ACP  (cytosol)
   Genes: TBhypo3765_CDS_1754 and TBhypo3765_CDS_1633

5. (3R)-3-Hydroxyhexanoyl-[acyl-carrier-protein]:NADP+ oxidoreductase, EC 1.1.1.100, 2.3.1.85, 2.3.1.86
   NADP + D-3-Hydroxyhexanoyl-[acp] <-> NADPH + H+ + 3-Oxohexanoyl-[acp]  (cytosol)
   Genes: TBhypo3765_CDS_1389 or TBhypo3765_CDS_1635 or TBhypo3765_CDS_2050 or TBhypo3765_CDS_2633 or TBhypo3765_CDS_1950 or TBhypo3765_CDS_2640 or TBhypo3765_CDS_1954 or TBhypo3765_CDS_1951 or TBhypo3765_CDS_2165 or TBhypo3765_CDS_1819 or TBhypo3765_CDS_2007 or TBhypo3765_CDS_2607 or TBhypo3765_CDS_1789 or TBhypo3765_CDS_865 or TBhypo3765_CDS_1857 or TBhypo3765_CDS_2528

6. acetyl-CoA:[acyl-carrier-protein] S-acetyltransferase, EC 2.3.1.179, 2.3.1.180, 2.3.1.38
   Acetyl-CoA + ACP <-> CoA + Acetyl-ACP  (cytosol)
   Genes: TBhypo3765_CDS_1754 and TBhypo3765_CDS_1633

7. Acyl-[acyl-carrier-protein]:malonyl-[acyl-carrier-protein], EC 2.3.1.179, 2.3.1.180, 2.3.1.41
   H+ + Malonyl-acyl-carrierprotein- + Acetyl-ACP -> CO2 + Acetoacetyl-ACP + ACP  (cytosol)
   Genes: TBhypo3765_CDS_1754 and TBhypo3765_CDS_1633

8. (3R)-3-Hydroxybutanoyl-[acyl-carrier protein]:NADP+ oxidoreductase, EC 1.1.1.100, 2.3.1.85, 2.3.1.86
   NADP + (R)-3-Hydroxybutanoyl-[acyl-carrier protein] <-> NADPH + H+ + Acetoacetyl-ACP  (cytosol)
   Genes: TBhypo3765_CDS_1389 or TBhypo3765_CDS_1635 or TBhypo3765_CDS_2050 or TBhypo3765_CDS_2633 or TBhypo3765_CDS_1950 or TBhypo3765_CDS_2640 or TBhypo3765_CDS_1954 or TBhypo3765_CDS_1951 or TBhypo3765_CDS_2165 or TBhypo3765_CDS_1819 or TBhypo3765_CDS_2007 or TBhypo3765_CDS_2607 or TBhypo3765_CDS_1789 or TBhypo3765_CDS_865 or TBhypo3765_CDS_1857 or TBhypo3765_CDS_2528

9. hexanoyl-[acyl-carrier protein]:malonyl-[acyl-carrier-protein], EC 2.3.1.179, 2.3.1.180, 2.3.1.41
   H+ + Hexanoyl-ACP + Malonyl-acyl-carrierprotein- -> CO2 + 3-oxooctanoyl-acp + ACP  (cytosol)
   Genes: TBhypo3765_CDS_1754 and TBhypo3765_CDS_1633

10. (3R)-3-Hydroxyoctanoyl-[acyl-carrier-protein]:NADP+ oxidoreductase, EC 1.1.1.100, 2.3.1.85, 2.3.1.86
   NADP + (R)-3-Hydroxyoctanoyl-[acyl-carrier protein] <-> NADPH + H+ + 3-oxooctanoyl-acp  (cytosol)
   Genes: TBhypo3765_CDS_1389 or TBhypo3765_CDS_1635 or TBhypo3765_CDS_2050 or TBhypo3765_CDS_2633 or TBhypo3765_CDS_1950 or TBhypo3765_CDS_2640 or TBhypo3765_CDS_1954 or TBhypo3765_CDS_1951 or TBhypo3765_CDS_2165 or TBhypo3765_CDS_1819 or TBhypo3765_CDS_2007 or TBhypo3765_CDS_2607 or TBhypo3765_CDS_1789 or TBhypo3765_CDS_865 or TBhypo3765_CDS_1857 or TBhypo3765_CDS_2528

11. dodecanoyl-[acyl-carrier-protein]:malonyl-[acyl-carrier-protein], EC 2.3.1.179, 2.3.1.180, 2.3.1.41
   H+ + Dodecanoyl-ACP + Malonyl-acyl-carrierprotein- -> CO2 + 3-oxotetradecanoyl-acp + ACP  (cytosol)
   Genes: TBhypo3765_CDS_1754 and TBhypo3765_CDS_1633

12. (3R)-3-Hydroxytetradecanoyl-[acyl-carrier-protein]:NADP+, EC 1.1.1.100, 2.3.1.85, 2.3.1.86
   NADP + HMA <-> NADPH + H+ + 3-oxotetradecanoyl-acp  (cytosol)
   Genes: TBhypo3765_CDS_1389 or TBhypo3765_CDS_1635 or TBhypo3765_CDS_2050 or TBhypo3765_CDS_2633 or TBhypo3765_CDS_1950 or TBhypo3765_CDS_2640 or TBhypo3765_CDS_1954 or TBhypo3765_CDS_1951 or TBhypo3765_CDS_2165 or TBhypo3765_CDS_1819 or TBhypo3765_CDS_2007 or TBhypo3765_CDS_2607 or TBhypo3765_CDS_1789 or TBhypo3765_CDS_865 or TBhypo3765_CDS_1857 or TBhypo3765_CDS_2528

13. Decanoyl-[acyl-carrier protein]:malonyl-[acyl-carrier-protein], EC 2.3.1.179, 2.3.1.180, 2.3.1.41
   H+ + Decanoyl-ACP + Malonyl-acyl-carrierprotein- -> CO2 + 3-oxododecanoyl-acp + ACP  (cytosol)
   Genes: TBhypo3765_CDS_1754 and TBhypo3765_CDS_1633

14. (3R)-3-Hydroxydodecanoyl-[acyl-carrier-protein]:NADP+ oxidoreductase, EC 1.1.1.100, 2.3.1.85, 2.3.1.86
   NADP + D-3-Hydroxydodecanoyl-[acp] <-> NADPH + H+ + 3-oxododecanoyl-acp  (cytosol)
   Genes: TBhypo3765_CDS_1389 or TBhypo3765_CDS_1635 or TBhypo3765_CDS_2050 or TBhypo3765_CDS_2633 or TBhypo3765_CDS_1950 or TBhypo3765_CDS_2640 or TBhypo3765_CDS_1954 or TBhypo3765_CDS_1951 or TBhypo3765_CDS_2165 or TBhypo3765_CDS_1819 or TBhypo3765_CDS_2007 or TBhypo3765_CDS_2607 or TBhypo3765_CDS_1789 or TBhypo3765_CDS_865 or TBhypo3765_CDS_1857 or TBhypo3765_CDS_2528

15. Tetradecanoyl-[acyl-carrier protein]:malonyl-[acyl-carrier-protein], EC 2.3.1.179, 2.3.1.180, 2.3.1.41
   H+ + Myristoyl-ACP + Malonyl-acyl-carrierprotein- -> CO2 + 3-oxohexadecanoyl-acp + ACP  (cytosol)
   Genes: TBhypo3765_CDS_1754 and TBhypo3765_CDS_1633

16. (3R)-3-Hydroxypalmitoyl-[acyl-carrier-protein]:NADP+ oxidoreductase, EC 1.1.1.100, 2.3.1.85, 2.3.1.86
   NADP + R-3-hydroxypalmitoyl-acyl-carrierprotein- <-> NADPH + H+ + 3-oxohexadecanoyl-acp  (cytosol)
   Genes: TBhypo3765_CDS_1389 or TBhypo3765_CDS_1635 or TBhypo3765_CDS_2050 or TBhypo3765_CDS_2633 or TBhypo3765_CDS_1950 or TBhypo3765_CDS_2640 or TBhypo3765_CDS_1954 or TBhypo3765_CDS_1951 or TBhypo3765_CDS_2165 or TBhypo3765_CDS_1819 or TBhypo3765_CDS_2007 or TBhypo3765_CDS_2607 or TBhypo3765_CDS_1789 or TBhypo3765_CDS_865 or TBhypo3765_CDS_1857 or TBhypo3765_CDS_2528

17. Octanoyl-[acyl-carrier protein]:malonyl-[acyl-carrier-protein], EC 2.3.1.179, 2.3.1.180, 2.3.1.41
   H+ + Octanoyl-ACP + Malonyl-acyl-carrierprotein- -> CO2 + 3-oxodecanoyl-acp + ACP  (cytosol)
   Genes: TBhypo3765_CDS_1754 and TBhypo3765_CDS_1633

18. (3R)-3-Hydroxydecanoyl-[acyl-carrier-protein]:NADP+ oxidoreductase, EC 1.1.1.100, 2.3.1.85, 2.3.1.86
   NADP + (R)-3-Hydroxydecanoyl-[acyl-carrier protein] <-> NADPH + H+ + 3-oxodecanoyl-acp  (cytosol)
   Genes: TBhypo3765_CDS_1389 or TBhypo3765_CDS_1635 or TBhypo3765_CDS_2050 or TBhypo3765_CDS_2633 or TBhypo3765_CDS_1950 or TBhypo3765_CDS_2640 or TBhypo3765_CDS_1954 or TBhypo3765_CDS_1951 or TBhypo3765_CDS_2165 or TBhypo3765_CDS_1819 or TBhypo3765_CDS_2007 or TBhypo3765_CDS_2607 or TBhypo3765_CDS_1789 or TBhypo3765_CDS_865 or TBhypo3765_CDS_1857 or TBhypo3765_CDS_2528

19. Dodecanoyl-[acyl-carrier protein]:malonyl-CoA, EC 1.3.1.9, 2.3.1.86
   NADH + H+ + (2E)-Dodecenoyl-[acp] -> NAD + Dodecanoyl-ACP  (cytosol)
   Genes: TBhypo3765_CDS_1387

20. Butyryl-[acyl-carrier protein]:malonyl-CoA, EC 1.3.1.9, 2.3.1.86
   NADH + H+ + But-2-enoyl-[acyl-carrier protein] -> NAD + Butyryl-ACP  (cytosol)
   Genes: TBhypo3765_CDS_1387

21. Octanoyl-[acyl-carrier protein]:malonyl-CoA, EC 1.3.1.9, 2.3.1.86
   NADH + H+ + (2E)-Octenoyl-[acp] -> NAD + Octanoyl-ACP  (cytosol)
   Genes: TBhypo3765_CDS_1387

22. Tetradecanoyl-[acyl-carrier protein]:malonyl-CoA, EC 1.3.1.9, 2.3.1.86
   NADH + H+ + (2E)-Tetradecenoyl-[acp] -> NAD + Myristoyl-ACP  (cytosol)
   Genes: TBhypo3765_CDS_1387

23. Hexanoyl-[acyl-carrier protein]:malonyl-CoA, EC 1.3.1.9, 2.3.1.86
   NADH + H+ + (2E)-Hexenoyl-[acp] -> NAD + Hexanoyl-ACP  (cytosol)
   Genes: TBhypo3765_CDS_1387

24. Palmitate:CoA ligase (AMP-forming), EC 6.2.1.3
   ATP + CoA + H+ + Palmitate -> PPi + AMP + Palmitoyl-CoA  (cytosol)
   Genes: TBhypo3765_CDS_2315 or TBhypo3765_CDS_2311 or TBhypo3765_CDS_2149 or TBhypo3765_CDS_2087 or TBhypo3765_CDS_2148 or TBhypo3765_CDS_2312 or TBhypo3765_CDS_1863 or TBhypo3765_CDS_2464 or TBhypo3765_CDS_1750 or TBhypo3765_CDS_1676 or TBhypo3765_CDS_2164

25. Decanoyl-[acyl-carrier protein]:malonyl-CoA, EC 1.3.1.9, 2.3.1.86
   NADH + H+ + (2E)-Decenoyl-[acp] -> NAD + Decanoyl-ACP  (cytosol)
   Genes: TBhypo3765_CDS_1387

Subsystem: Fatty acid biosynthesis